Polyketide sugar unit biosynthesis - Acinetobacter baumannii TYTH-1
KEGG pathway abh00523
Organism: Acinetobacter baumannii TYTH-1 (Prokaryotes > Bacteria > other Gammaproteobacteria > Acinetobacter)
The steps and any description are KEGG's general ones. This genome's genes are matched to them by orthology.
Class: Metabolism > Metabolism of terpenoids and polyketides

## dTDP-L-Rha biosynthesis, Glc-1P => dTDP-L-Rha (module M00793, partly present)
1. D-Glucose 1-phosphate => dTDP-glucose. dTTP + D-Glucose 1-phosphate <=> Diphosphate + dTDP-glucose (R02328, EC 2.7.7.24). Catalysed by glucose-1-phosphate thymidylyltransferase: M3Q_286.
2. dTDP-glucose => dTDP-4-oxo-6-deoxy-D-glucose. dTDP-glucose <=> dTDP-4-oxo-6-deoxy-D-glucose + H2O (R06513, EC 4.2.1.46). Catalysed by dTDP-glucose 4,6-dehydratase: M3Q_285.
3. dTDP-4-oxo-6-deoxy-D-glucose => dTDP-4-dehydro-beta-L-rhamnose. Reaction R06514. No gene is listed for this step.
4. dTDP-4-dehydro-beta-L-rhamnose => dTDP-L-rhamnose. Reaction R02777. No gene is listed for this step.

## Compounds on the reference map, across all species
D-Glucose 1-phosphate; dTDP-4-dehydro-beta-L-rhamnose; dTDP-glucose; dTDP-6-deoxy-beta-L-talose; dTDP-L-rhamnose; dTDP-4-amino-4,6-dideoxy-D-glucose; dTDP-D-glucuronate; dTDP-3,4-dioxo-2,6-dideoxy-D-glucose; dTDP-D-fucose; dTDP-4-dimethylamino-4,6-dideoxy-5-C-methyl-D-allose; dTDP-4-oxo-5-C-methyl-L-rhamnose; dTDP-4-amino-4,6-dideoxy-5-C-methyl-D-allose; dTDP-4-oxo-6-deoxy-D-glucose; dTDP-3-oxo-6-deoxy-D-glucose; dTDP-3-oxo-4,6-dideoxy-D-glucose; dTDP-3-amino-3,4,6-trideoxy-D-glucose; dTDP-D-desosamine; dTDP-6-deoxy-D-allose; dTDP-3-methyl-4-oxo-2,6-dideoxy-L-allose; dTDP-L-mycarose; Maltol; dTDP-L-megosamine; dTDP-L-olivose; dTDP-L-oleandrose; dTDP-4-oxo-2,6-dideoxy-D-glucose; dTDP-3-amino-3,6-dideoxy-D-glucose; dTDP-4-oxo-6-deoxy-D-allose; dTDP-4-oxo-2,6-dideoxy-L-mannose; dTDP-4-oxo-2,6-dideoxy-D-allose; dTDP-D-mycaminose; dTDP-3-amino-2,3,6-trideoxy-4-keto-D-glucose; dTDP-5-dimethyl-L-lyxose; dTDP-3-oxo-2,6-dideoxy-D-glucose; dTDP-2,6-dideoxy-D-kanosamine; dTDP-D-angolosamine; dTDP-4-oxo-2,3,6-trideoxy-D-glucose; dTDP-4-amino-2,3,4,6-tetradeoxy-D-glucose; dTDP-D-forosamine; dTDP-3-methyl-4-oxo-2,6-dideoxy-D-glucose; dTDP-3-amino-3,6-dideoxy-alpha-D-galactopyranose; dTDP-3-dimethylamino-3,6-dideoxy-alpha-D-galactopyranose; dTDP-3-dehydro-6-deoxy-alpha-D-galactopyranose; dTDP-3-acetamido-3,6-dideoxy-alpha-D-galactopyranose; dTDP-alpha-D-fucofuranose; dTDP-3-O-methyl-4-oxo-2,6-dideoxy-L-mannose; dTDP-3-N,N-dimethylamino-2,3,6-trideoxy-4-keto-D-glucose; dTDP-3-N,N-dimethylamino-4-oxo-2,3,6-trideoxy-L-allose; dTDP-4-hydroxyamino-4,6-dideoxy-alpha-D-glucose; dTDP-4-deoxy-4-thio-alpha-D-digitoxose; dTDP-3-O-methyl-beta-L-rhamnose; dTDP-4-oxo-alpha-D-xylose; dTDP-4-oxo-2-deoxy-alpha-D-pentos-2-ene; dTDP-4-oxo-2-deoxy-beta-L-xylose; dTDP-4-amino-2,4-dideoxy-beta-L-xylose; dTDP-4-methylamino-2,4-dideoxy-beta-L-xylose; dTDP-4-ethylamino-3-O-methyl-2,4-dideoxy-L-threo-pentopyranose; dTDP-3-methyl-4-oxo-alpha-D-ribopyranose; dTDP-madurosamine

## Related pathways
Novobiocin biosynthesis; Amino sugar and nucleotide sugar metabolism; Streptomycin biosynthesis
